Alanine, aspartate and glutamate metabolism - Bordetella pertussis Tohama I
KEGG pathway bpe00250
Organism: Bordetella pertussis Tohama I (Prokaryotes > Bacteria > Betaproteobacteria > Bordetella)
Genes are placed on KEGG's reference pathway by orthology. The organism may not use every step.
Class: Metabolism > Amino acid metabolism

GABA (gamma-Aminobutyrate) shunt (module M00027, partly present):
1. L-Glutamate => 4-Aminobutanoate. Reaction R00261. No gene is listed for this step.
2. 4-Aminobutanoate <=> Succinate semialdehyde. 4-Aminobutanoate + 2-Oxoglutarate <=> Succinate semialdehyde + L-Glutamate (R01648, EC 2.6.1.19). Catalysed by 4-aminobutyrate aminotransferase: goaG (BP1977); 4-aminobutyrate aminotransferase / (S)-3-amino-2-methylpropionate transaminase / 5-aminovalerate transaminase: BP2298. Alternatively: 4-Aminobutanoate + Pyruvate <=> Succinate semialdehyde + L-Alanine (R10178, EC 2.6.1.96). Catalysed by 4-aminobutyrate---pyruvate transaminase: BP2305.
3. Succinate semialdehyde => Succinate. Succinate semialdehyde + NAD+ + H2O <=> Succinate + NADH + H+ (R00713, EC 1.2.1.16). Catalysed by succinate-semialdehyde dehydrogenase / glutarate-semialdehyde dehydrogenase: gabD (BP1976), gabD (BP0757), gabD (BP0919), BP3624. Alternatively: Succinate semialdehyde + NADP+ + H2O <=> Succinate + NADPH + H+ (R00714, EC 1.2.1.16, 1.2.1.79). Catalysed by succinate-semialdehyde dehydrogenase / glutarate-semialdehyde dehydrogenase: gabD, BP3624.

Further reactions:
* L-Glutamate <=> Ammonia + 2-Oxoglutarate. L-Glutamate + NAD+ + H2O <=> 2-Oxoglutarate + Ammonia + NADH + H+ (R00243, EC 1.4.1.3). Catalysed by glutamate dehydrogenase (NAD(P)+): gdhA (BP1857).
* L-Glutamate <=> Ammonia + 2-Oxoglutarate. L-Glutamate + NADP+ + H2O <=> 2-Oxoglutarate + Ammonia + NADPH + H+ (R00248, EC 1.4.1.13, 1.4.1.3, 1.4.1.4). Catalysed by glutamate dehydrogenase (NAD(P)+): gdhA; glutamate dehydrogenase (NADP+): gdhA (BP0368); glutamate synthase (NADPH) large chain: gltB (BP3753); glutamate synthase (NADPH) small chain: BP3754.
* L-Glutamine + 2-Oxoglutarate => L-Glutamate. 2 L-Glutamate + NADP+ <=> L-Glutamine + 2-Oxoglutarate + NADPH + H+ (R00114, EC 1.4.1.13). Catalysed by glutamate synthase (NADPH) large chain: gltB; glutamate synthase (NADPH) small chain: BP3754.
* L-Glutamate => L-Glutamine. ATP + L-Glutamate + Ammonia <=> ADP + Orthophosphate + L-Glutamine (R00253, EC 6.3.1.2). Catalysed by glutamine synthetase: glnA (BP1596).
* L-Glutamine => Ammonia + L-Glutamate. L-Glutamine + H2O <=> L-Glutamate + Ammonia (R00256, EC 6.3.5.5). Catalysed by carbamoyl-phosphate synthase large subunit: carB (BP1453); carbamoyl-phosphate synthase small subunit: carA (BP1452).
* L-Glutamine => Carbamoyl phosphate. 2 ATP + L-Glutamine + HCO3- + H2O <=> 2 ADP + Orthophosphate + L-Glutamate + Carbamoyl phosphate (R00575, EC 6.3.5.5). Catalysed by carbamoyl-phosphate synthase large subunit: carB; carbamoyl-phosphate synthase small subunit: carA.
* L-Glutamine => D-Glucosamine 6-phosphate. L-Glutamine + D-Fructose 6-phosphate <=> L-Glutamate + D-Glucosamine 6-phosphate (R00768, EC 2.6.1.16). Catalysed by glutamine---fructose-6-phosphate transaminase (isomerizing): glmS (BP0666).
* L-Glutamine => 5-Phosphoribosylamine. 5-Phosphoribosylamine + Diphosphate + L-Glutamate <=> L-Glutamine + 5-Phospho-alpha-D-ribose 1-diphosphate + H2O (R01072, EC 2.4.2.14). Catalysed by amidophosphoribosyltransferase: purF (BP1415).
* (S)-1-Pyrroline-5-carboxylate <=> L-Glutamate. (S)-1-Pyrroline-5-carboxylate + NAD+ + 2 H2O <=> L-Glutamate + NADH + H+ (R00707, EC 1.2.1.88). Catalysed by 1-pyrroline-5-carboxylate dehydrogenase: BP0429; RHH-type transcriptional regulator, proline utilization regulon repressor / proline dehydrogenase / delta 1-pyrroline-5-carboxylate dehydrogenase: putA (BP2749).
* (S)-1-Pyrroline-5-carboxylate <=> L-Glutamate. (S)-1-Pyrroline-5-carboxylate + NADP+ + 2 H2O <=> L-Glutamate + NADPH + H+ (R00708, EC 1.2.1.88). Catalysed by 1-pyrroline-5-carboxylate dehydrogenase: BP0429; RHH-type transcriptional regulator, proline utilization regulon repressor / proline dehydrogenase / delta 1-pyrroline-5-carboxylate dehydrogenase: putA.
* L-Aspartate <=> Oxaloacetate. L-Aspartate + 2-Oxoglutarate <=> Oxaloacetate + L-Glutamate (R00355, EC 2.6.1.1). Catalysed by aspartate aminotransferase: aspC (BP1185).
* L-Asparagine => L-Aspartate. L-Asparagine + H2O <=> L-Aspartate + Ammonia (R00485, EC 3.5.1.1). Catalysed by L-asparaginase / beta-aspartyl-peptidase: BP2398.
* L-Aspartate <=> D-Aspartate (R00491, EC 5.1.1.13). Catalysed by aspartate racemase: BP0053.
* L-Aspartate <=> L-Asparagine. ATP + L-Aspartate + L-Glutamine + H2O <=> AMP + Diphosphate + L-Asparagine + L-Glutamate (R00578, EC 6.3.5.4). Catalysed by asparagine synthase (glutamine-hydrolysing): BP3146.
* L-Aspartate => N6-(1,2-Dicarboxyethyl)-AMP. GTP + IMP + L-Aspartate <=> GDP + Orthophosphate + N6-(1,2-Dicarboxyethyl)-AMP (R01135, EC 6.3.4.4). Catalysed by adenylosuccinate synthase: purA (BP2188).
* N6-(1,2-Dicarboxyethyl)-AMP => Fumarate. N6-(1,2-Dicarboxyethyl)-AMP <=> Fumarate + AMP (R01083, EC 4.3.2.2). Catalysed by adenylosuccinate lyase: purB (BP2890).
* L-Aspartate => N-Carbamoyl-L-aspartate. Carbamoyl phosphate + L-Aspartate <=> Orthophosphate + N-Carbamoyl-L-aspartate (R01397, EC 2.1.3.2). Catalysed by aspartate carbamoyltransferase catalytic subunit: pyrB (BP2562), pyrB (BP0321).
* L-Aspartate => N-(L-Arginino)succinate. ATP + L-Citrulline + L-Aspartate <=> AMP + Diphosphate + N-(L-Arginino)succinate (R01954, EC 6.3.4.5). Catalysed by argininosuccinate synthase: argG (BP3537).
* N-(L-Arginino)succinate => Fumarate. N-(L-Arginino)succinate <=> Fumarate + L-Arginine (R01086, EC 4.3.2.1). Catalysed by argininosuccinate lyase: argH (BP2702).
